pairedModel_1A01_Kbase.sbml_C1R06_Kbase (ashi198/FBA_analysis): Reactions with no subsystem (part 12 of 16)
Organism: an organism or community that the file does not name
2210 reactions.

1526. 3 Phosphoserine 2 oxoglutarate aminotransferase (C1R06_Kbase.sbml_R_rxn02914_c0)
   2 Oxoglutarate + phosphoserine <-> L Glutamate + 3 Phosphonooxypyruvate  (cytosol_0)
   Note: PROTEIN_ASSOCIATION:C1R06.fsa_assembly.RAST.CDS.1352

1527. glutamate racemase (C1R06_Kbase.sbml_R_rxn00193_c0)
   L Glutamate <-> D Glutamate  (cytosol_0)
   Note: PROTEIN_ASSOCIATION:C1R06.fsa_assembly.RAST.CDS.3703

1528. UDP N acetylmuramoyl L alanine D glutamate ligaseADP forming (C1R06_Kbase.sbml_R_rxn02008_c0)
   ATP + D Glutamate + UDP N acetylmuramoyl L alanine -> H plus + ADP + Phosphate + UDP N acetylmuramoyl L alanyl D glutamate  (cytosol_0)
   Note: PROTEIN_ASSOCIATION:C1R06.fsa_assembly.RAST.CDS.1428

1529. Lysophospholipase L1 2 acylglycerophosphoglycerol n C12 0 periplasm (C1R06_Kbase.sbml_R_rxn08810_c0)
   H2O + 1 Acyl sn glycero 3 phosphoglycerol dodecanoyl <-> H plus + ddca + Glycerophosphoglycerol  (cytosol_0)
   Note: PROTEIN_ASSOCIATION:C1R06.fsa_assembly.RAST.CDS.1981

1530. Lysophospholipase L2 2 acylglycerophosphotidate n C14 0 (C1R06_Kbase.sbml_R_rxn08818_c0)
   H2O + 2 tetradecanoyl sn glycerol 3 phosphate <-> 2 H plus + Glycerol 3 phosphate + Myristic acid  (cytosol_0)
   Note: PROTEIN_ASSOCIATION:C1R06.fsa_assembly.RAST.CDS.1981

1531. 3 Hydroxybutanoate NAD plus oxidoreductase (C1R06_Kbase.sbml_R_rxn00992_c0)
   NAD + R 3 Hydroxybutanoate <-> H plus + NADH + Acetoacetate  (cytosol_0)
   Note: PROTEIN_ASSOCIATION:C1R06.fsa_assembly.RAST.CDS.3140

1532. ATP dUMP phosphotransferase (C1R06_Kbase.sbml_R_rxn01517_c0)
   H plus + ATP + dUMP <-> ADP + dUDP  (cytosol_0)
   Note: PROTEIN_ASSOCIATION:C1R06.fsa_assembly.RAST.CDS.2998

1533. ribonucleoside diphosphate reductase UDP glutaredoxin (C1R06_Kbase.sbml_R_rxn09234_c0)
   UDP + glutaredoxin reduced <-> H2O + glutaredoxin oxidized + dUDP  (cytosol_0)
   Note: PROTEIN_ASSOCIATION:(C1R06.fsa_assembly.RAST.CDS.1372 or C1R06.fsa_assembly.RAST.CDS.2792)

1534. ribonucleoside diphosphate reductase GDP glutaredoxin (C1R06_Kbase.sbml_R_rxn09232_c0)
   GDP + glutaredoxin reduced <-> H2O + glutaredoxin oxidized + dGDP  (cytosol_0)
   Note: PROTEIN_ASSOCIATION:C1R06.fsa_assembly.RAST.CDS.1372

1535. Hg NADP plus oxidoreductase (C1R06_Kbase.sbml_R_rxn02021_c0)
   NADP + Hg <-> H plus + NADPH + Hg2 plus  (cytosol_0)
   Note: PROTEIN_ASSOCIATION:C1R06.fsa_assembly.RAST.CDS.2927

1536. malonate carboxy lyase biotin independentbiotin dependent (C1R06_Kbase.sbml_R_rxn12206_c0)
   H plus + Malonate -> CO2 + Acetate  (cytosol_0)
   Note: PROTEIN_ASSOCIATION:(C1R06.fsa_assembly.RAST.CDS.891 or C1R06.fsa_assembly.RAST.CDS.894 or C1R06.fsa_assembly.RAST.CDS.896 or C1R06.fsa_assembly.RAST.CDS.893 or C1R06.fsa_assembly.RAST.CDS.895)

1537. D Gluconate acceptor 2 oxidoreductase (C1R06_Kbase.sbml_R_rxn01279_c0)
   H plus + FAD + GLCN <-> FADH2 + 2 Dehydro D gluconate  (cytosol_0)
   Note: PROTEIN_ASSOCIATION:(C1R06.fsa_assembly.RAST.CDS.2056 or C1R06.fsa_assembly.RAST.CDS.2055)

1538. glutathione NADP plus oxidoreductase (C1R06_Kbase.sbml_R_rxn00086_c0)
   2 GSH + NADP <-> H plus + NADPH + Oxidized glutathione  (cytosol_0)
   Note: PROTEIN_ASSOCIATION:C1R06.fsa_assembly.RAST.CDS.677

1539. Glycerophosphodiester phosphodiesterase Glycerophosphoserine (C1R06_Kbase.sbml_R_rxn08668_c0)
   H2O + Glycerophosphoserine <-> H plus + L Serine + Glycerol 3 phosphate  (cytosol_0)
   Note: PROTEIN_ASSOCIATION:C1R06.fsa_assembly.RAST.CDS.2488

1540. isohexadecanoyl CDPdiacylglycerol serine O phosphatidyltransferase (C1R06_Kbase.sbml_R_rxn10231_c0)
   L Serine + CDP 1 2 diisohexadecanoylglycerol -> 2 H plus + CMP + Diisohexadecanoylphosphatidylserine  (cytosol_0)
   Note: PROTEIN_ASSOCIATION:C1R06.fsa_assembly.RAST.CDS.3254

1541. glycerol 3 phosphate acyltransferase C14 1 (C1R06_Kbase.sbml_R_rxn08548_c0)
   2 H plus + Glycerol 3 phosphate + Tetradecenoyl ACP -> ACP + 1 tetradec 7 enoyl sn glycerol 3 phosphate  (cytosol_0)
   Note: PROTEIN_ASSOCIATION:(C1R06.fsa_assembly.RAST.CDS.2994 or C1R06.fsa_assembly.RAST.CDS.3884 or C1R06.fsa_assembly.RAST.CDS.3883)

1542. acyl acyl carrier protein synthetase n C10 0 (C1R06_Kbase.sbml_R_rxn08021_c0)
   ATP + ACP + Decanoate -> PPi + H plus + AMP + Decanoyl ACP  (cytosol_0)
   Note: PROTEIN_ASSOCIATION:((C1R06.fsa_assembly.RAST.CDS.3884 or C1R06.fsa_assembly.RAST.CDS.3883 or C1R06.fsa_assembly.RAST.CDS.2994) or C1R06.fsa_assembly.RAST.CDS.496 or C1R06.fsa_assembly.RAST.CDS.496)

1543. 3 octaprenyl 4 hydroxybenzoate carboxy lyase (C1R06_Kbase.sbml_R_rxn03393_c0)
   H plus + 3 Octaprenyl 4 hydroxybenzoate -> CO2 + 2 Octaprenylphenol  (cytosol_0)
   Note: PROTEIN_ASSOCIATION:C1R06.fsa_assembly.RAST.CDS.3515

1544. R04987 (C1R06_Kbase.sbml_R_rxn03394_c0)
   H plus + NADPH + O2 + 2 Octaprenylphenol -> H2O + NADP + 2 Octaprenyl 6 hydroxyphenol  (cytosol_0)
   Note: PROTEIN_ASSOCIATION:C1R06.fsa_assembly.RAST.CDS.3534

1545. 4 Carboxymuconolactone carboxy lyase (C1R06_Kbase.sbml_R_rxn02483_c0)
   H plus + 4 Carboxymuconolactone -> CO2 + 3 oxoadipate enol lactone  (cytosol_0)
   Note: PROTEIN_ASSOCIATION:(C1R06.fsa_assembly.RAST.CDS.3833 or C1R06.fsa_assembly.RAST.CDS.2363)

1546. 4 carboxymethylbut 3 en 4 olide enol lactonohydrolase (C1R06_Kbase.sbml_R_rxn02144_c0)
   H2O + 3 oxoadipate enol lactone -> H plus + 3 Oxoadipate  (cytosol_0)
   Note: PROTEIN_ASSOCIATION:(C1R06.fsa_assembly.RAST.CDS.2377 or C1R06.fsa_assembly.RAST.CDS.2360)

1547. IMP NAD plus oxidoreductase (C1R06_Kbase.sbml_R_rxn00834_c0)
   IMP + H2O + NAD <-> H plus + NADH + XMP  (cytosol_0)
   Note: PROTEIN_ASSOCIATION:C1R06.fsa_assembly.RAST.CDS.1310

1548. ATP R 5 phosphomevalonate phosphotransferase (C1R06_Kbase.sbml_R_rxn02322_c0)
   H plus + ATP + 5 phosphomevalonate -> ADP + 5 diphosphomevalonate  (cytosol_0)
   Note: PROTEIN_ASSOCIATION:C1R06.fsa_assembly.RAST.CDS.3817

1549. ATP R 5 diphosphomevalonate carboxy lyase adding ATP isopentenyl diphosphate forming (C1R06_Kbase.sbml_R_rxn00829_c0)
   ATP + 5 diphosphomevalonate -> ADP + Phosphate + CO2 + Isopentenyldiphosphate  (cytosol_0)
   Note: PROTEIN_ASSOCIATION:C1R06.fsa_assembly.RAST.CDS.3816

1550. R05612 (C1R06_Kbase.sbml_R_rxn03891_c0)
   Isopentenyldiphosphate + all trans Hexaprenyl diphosphate -> PPi + H plus + all trans Heptaprenyl diphosphate  (cytosol_0)
   Note: PROTEIN_ASSOCIATION:C1R06.fsa_assembly.RAST.CDS.177

1551. 1 Deoxy D xylulose 5 phosphate pyruvate lyase carboxylating (C1R06_Kbase.sbml_R_rxn03909_c0)
   H plus + Pyruvate + Glyceraldehyde3 phosphate -> CO2 + 1 deoxy D xylulose5 phosphate  (cytosol_0)
   Note: PROTEIN_ASSOCIATION:C1R06.fsa_assembly.RAST.CDS.2030

1552. pyridoxine 5 phosphate synthase (C1R06_Kbase.sbml_R_rxn04070_c0)
   1 deoxy D xylulose5 phosphate + 3 Amino 2 oxopropyl phosphate -> H plus + Phosphate + 2 H2O + Pyridoxine phosphate  (cytosol_0)
   Note: PROTEIN_ASSOCIATION:C1R06.fsa_assembly.RAST.CDS.3934

1553. 3 Phospho D glycerate NAD plus 2 oxidoreductase (C1R06_Kbase.sbml_R_rxn01101_c0)
   NAD + 3 Phosphoglycerate <-> H plus + NADH + 3 Phosphonooxypyruvate  (cytosol_0)
   Note: PROTEIN_ASSOCIATION:(C1R06.fsa_assembly.RAST.CDS.1982 or C1R06.fsa_assembly.RAST.CDS.2909 or C1R06.fsa_assembly.RAST.CDS.2110 or C1R06.fsa_assembly.RAST.CDS.2825 or C1R06.fsa_assembly.RAST.CDS.1780)

1554. anteisoheptadecanoyl phosphatidylserine decarboxylase (C1R06_Kbase.sbml_R_rxn10233_c0)
   2 H plus + Dianteisoheptadecanoylphosphatidylserine -> CO2 + Dianteisoheptadecanoylphosphatidylethanolamine  (cytosol_0)
   Note: PROTEIN_ASSOCIATION:C1R06.fsa_assembly.RAST.CDS.3644

1555. CMP 3 deoxy D manno oct 2 ulosonate KDO lipid IVA 3 deoxy D manno oct 2 ulosonate transferase (C1R06_Kbase.sbml_R_rxn03439_c0)
   CMP KDO + KDO lipid IVA <-> H plus + CMP + kdo2 lipid iva  (cytosol_0)
   Note: PROTEIN_ASSOCIATION:C1R06.fsa_assembly.RAST.CDS.1913

1556. Lysophospholipase L1 2 acylglycerophosphoethanolamine n C18 0 periplasm (C1R06_Kbase.sbml_R_rxn08808_c0)
   H plus + H2O + L 2 Lysophosphatidylethanolamine -> Glycerophosphoethanolamine + ocdca  (cytosol_0)
   Note: PROTEIN_ASSOCIATION:C1R06.fsa_assembly.RAST.CDS.1981

1557. sn Glycero 3 phosphoethanolamine glycerophosphohydrolase (C1R06_Kbase.sbml_R_rxn01073_c0)
   H2O + Glycerophosphoethanolamine -> H plus + Glycerol 3 phosphate + Aminoethanol  (cytosol_0)
   Note: PROTEIN_ASSOCIATION:C1R06.fsa_assembly.RAST.CDS.2488

1558. L aspartate 1 carboxy lyase beta alanine forming (C1R06_Kbase.sbml_R_rxn00346_c0)
   H plus + L Aspartate -> CO2 + beta Alanine  (cytosol_0)
   Note: PROTEIN_ASSOCIATION:C1R06.fsa_assembly.RAST.CDS.582

1559. 3 aminopropanal NAD plus oxidoreductase (C1R06_Kbase.sbml_R_rxn00653_c0)
   2 H plus + NADH + beta Alanine <-> H2O + NAD + 3 Aminopropanal  (cytosol_0)
   Note: PROTEIN_ASSOCIATION:(C1R06.fsa_assembly.RAST.CDS.3133 or C1R06.fsa_assembly.RAST.CDS.3074 or C1R06.fsa_assembly.RAST.CDS.229 or C1R06.fsa_assembly.RAST.CDS.1702 or C1R06.fsa_assembly.RAST.CDS.1530 or C1R06.fsa_assembly.RAST.CDS.2120 or C1R06.fsa_assembly.RAST.CDS.1504 or C1R06.fsa_assembly.RAST.CDS.2922 or C1R06.fsa_assembly.RAST.CDS.2357)

1560. Pantoate beta alanine ligase AMP forming (C1R06_Kbase.sbml_R_rxn01791_c0)
   ATP + beta Alanine + Pantoate -> PPi + 2 H plus + AMP + PAN  (cytosol_0)
   Note: PROTEIN_ASSOCIATION:C1R06.fsa_assembly.RAST.CDS.3200

1561. Hexadecanoyl acyl carrier protein malonyl CoA C acyltransferasedecarboxylating oxoacyl and enoyl reducing (C1R06_Kbase.sbml_R_rxn05328_c0)
   H plus + NADH + 2E Hexadecenoyl acp -> NAD + hexadecanoyl acp  (cytosol_0)
   Note: PROTEIN_ASSOCIATION:C1R06.fsa_assembly.RAST.CDS.808

1562. 3 Oxooctodecanoyl ACP malonyl acyl carrier protein C acyltransferase decarboxylating (C1R06_Kbase.sbml_R_rxn05460_c0)
   Malonyl acyl carrierprotein + hexadecanoyl acp -> CO2 + ACP + 3 Oxooctodecanoyl ACP  (cytosol_0)
   Note: PROTEIN_ASSOCIATION:(C1R06.fsa_assembly.RAST.CDS.3873 or C1R06.fsa_assembly.RAST.CDS.3886 or C1R06.fsa_assembly.RAST.CDS.179 or (C1R06.fsa_assembly.RAST.CDS.2995 or C1R06.fsa_assembly.RAST.CDS.1139))

1563. 3 oxo glutaryl acp methyl ester synthase (C1R06_Kbase.sbml_R_rxn47768_c0)
   Malonyl acyl carrierprotein + Malonyl acp methyl ester <-> CO2 + ACP + 3 Ketoglutaryl ACP methyl ester  (cytosol_0)
   Note: PROTEIN_ASSOCIATION:(C1R06.fsa_assembly.RAST.CDS.3873 or C1R06.fsa_assembly.RAST.CDS.3886 or C1R06.fsa_assembly.RAST.CDS.179 or C1R06.fsa_assembly.RAST.CDS.3870 or (C1R06.fsa_assembly.RAST.CDS.1139 or C1R06.fsa_assembly.RAST.CDS.2995))

1564. octanoyl GcvH transferase (C1R06_Kbase.sbml_R_rxn23336_c0)
   Octanoyl ACP + Gcv H <-> H plus + ACP + Octanoylated Gcv H  (cytosol_0)
   Note: PROTEIN_ASSOCIATION:C1R06.fsa_assembly.RAST.CDS.3976

1565. Tetradecanoyl acyl carrier protein malonyl CoA C acyltransferasedecarboxylating oxoacyl and enoyl reducing (C1R06_Kbase.sbml_R_rxn05323_c0)
   2 H plus + NADH + 2E Tetradecenoyl acp -> NAD + Myristoyl ACP  (cytosol_0)
   Note: PROTEIN_ASSOCIATION:C1R06.fsa_assembly.RAST.CDS.808

1566. Tetradecanoyl acyl carrier protein malonyl acyl carrier protein C acyltransferase decarboxylating (C1R06_Kbase.sbml_R_rxn05344_c0)
   Myristoyl ACP + Malonyl acyl carrierprotein -> CO2 + ACP + 3 oxohexadecanoyl acp  (cytosol_0)
   Note: PROTEIN_ASSOCIATION:(C1R06.fsa_assembly.RAST.CDS.179 or C1R06.fsa_assembly.RAST.CDS.3873 or C1R06.fsa_assembly.RAST.CDS.3886 or C1R06.fsa_assembly.RAST.CDS.3870 or (C1R06.fsa_assembly.RAST.CDS.1139 or C1R06.fsa_assembly.RAST.CDS.2995))

1567. 3R 3 Hydroxypalmitoyl acyl carrier protein NADP plus oxidoreductase (C1R06_Kbase.sbml_R_rxn05336_c0)
   NADP + R 3 hydroxypalmitoyl acyl carrierprotein <-> NADPH + 3 oxohexadecanoyl acp  (cytosol_0)
   Note: PROTEIN_ASSOCIATION:(C1R06.fsa_assembly.RAST.CDS.2993 or C1R06.fsa_assembly.RAST.CDS.3871)

1568. R05075 (C1R06_Kbase.sbml_R_rxn06848_c0)
   Myristoyl ACP + Lauroyl KDO2 lipid IVA -> ACP + kdo2 lipid a  (cytosol_0)
   Note: PROTEIN_ASSOCIATION:Unknown

1569. Lysophospholipase L1 2 acylglycerophosphoethanolamine n C14 1 periplasm (C1R06_Kbase.sbml_R_rxn08805_c0)
   H2O + 1 Acyl sn glycero 3 phosphoethanolamine tetradec 7 enoyl <-> H plus + Glycerophosphoethanolamine + tetradecenoate  (cytosol_0)
   Note: PROTEIN_ASSOCIATION:C1R06.fsa_assembly.RAST.CDS.1981

1570. Pantoate NADP plus 2 oxidoreductase (C1R06_Kbase.sbml_R_rxn01790_c0)
   NADP + Pantoate <-> H plus + NADPH + 2 Dehydropantoate  (cytosol_0)
   Note: PROTEIN_ASSOCIATION:(C1R06.fsa_assembly.RAST.CDS.3893 or C1R06.fsa_assembly.RAST.CDS.2446 or C1R06.fsa_assembly.RAST.CDS.2553)

1571. S Adenosyl L methionine uroporphyrin III C methyltransferase (C1R06_Kbase.sbml_R_rxn02056_c0)
   2 H plus + Siroheme <-> Sirohydrochlorin + Fe2 plus  (cytosol_0)
   Note: PROTEIN_ASSOCIATION:C1R06.fsa_assembly.RAST.CDS.1629

1572. Fe2 plus NAD plus oxidoreductase (C1R06_Kbase.sbml_R_rxn00068_c0)
   H plus + NAD + 2 Fe2 plus <-> NADH + 2 fe3  (cytosol_0)
   Note: PROTEIN_ASSOCIATION:Unknown

1573. L threonine NAD plus oxidoreductase (C1R06_Kbase.sbml_R_rxn01068_c0)
   NAD + L Threonine <-> H plus + NADH + L 2 Amino acetoacetate  (cytosol_0)
   Note: PROTEIN_ASSOCIATION:C1R06.fsa_assembly.RAST.CDS.2074

1574. S 3 hydroxydodecanoyl CoA NAD plus oxidoreductase (C1R06_Kbase.sbml_R_rxn03242_c0)
   NAD + S 3 Hydroxydodecanoyl CoA <-> H plus + NADH + 3 Oxododecanoyl CoA  (cytosol_0)
   Note: PROTEIN_ASSOCIATION:C1R06.fsa_assembly.RAST.CDS.337

1575. Phosphatidylserine decarboxylase n C14 1 (C1R06_Kbase.sbml_R_rxn09199_c0)
   2 H plus + phosphatidylserine ditetradec 7 enoyl -> CO2 + phosphatidylethanolamine ditetradec 7 enoyl  (cytosol_0)
   Note: PROTEIN_ASSOCIATION:C1R06.fsa_assembly.RAST.CDS.3644

1576. dTDP 6 deoxy L mannose NADP plus 4 oxidoreductase (C1R06_Kbase.sbml_R_rxn02003_c0)
   NADP + dTDP rhamnose <-> H plus + NADPH + dTDP 4 oxo L rhamnose  (cytosol_0)
   Note: PROTEIN_ASSOCIATION:C1R06.fsa_assembly.RAST.CDS.185

1577. Lysophospholipase L1 2 acylglycerophosphoglycerol n C14 0 periplasm (C1R06_Kbase.sbml_R_rxn08811_c0)
   H2O + 1 Acyl sn glycero 3 phosphoglycerol tetradecanoyl <-> H plus + Glycerophosphoglycerol + Myristic acid  (cytosol_0)
   Note: PROTEIN_ASSOCIATION:C1R06.fsa_assembly.RAST.CDS.1981

1578. 3 Ureidoisobutyrate amidohydrolase (C1R06_Kbase.sbml_R_rxn03188_c0)
   2 H plus + H2O + 3 Ureidoisobutyrate -> CO2 + NH3 + 3 Aminoisobutanoate  (cytosol_0)
   Note: PROTEIN_ASSOCIATION:(C1R06.fsa_assembly.RAST.CDS.2910 or C1R06.fsa_assembly.RAST.CDS.1766)

1579. dihydrofolate NADP plus oxidoreductase (C1R06_Kbase.sbml_R_rxn01602_c0)
   NADP + Dihydrofolate <-> H plus + NADPH + Folate  (cytosol_0)
   Note: PROTEIN_ASSOCIATION:(C1R06.fsa_assembly.RAST.CDS.1244 or C1R06.fsa_assembly.RAST.CDS.3547)

1580. 2 3 Dihydroxy 3 methylbutanoate NADP plus oxidoreductase isomerizing (C1R06_Kbase.sbml_R_rxn03068_c0)
   NADP + 2 3 Dihydroxy isovalerate <-> H plus + NADPH + 2 Oxo 3 hydroxyisovalerate  (cytosol_0)
   Note: PROTEIN_ASSOCIATION:C1R06.fsa_assembly.RAST.CDS.2309

1581. methionyl aminopeptidase (C1R06_Kbase.sbml_R_rxn12636_c0)
   H plus + H2O + met L ala L <-> L Alanine + L Methionine  (cytosol_0)
   Note: PROTEIN_ASSOCIATION:(C1R06.fsa_assembly.RAST.CDS.1130 or C1R06.fsa_assembly.RAST.CDS.3662 or (C1R06.fsa_assembly.RAST.CDS.3952 or C1R06.fsa_assembly.RAST.CDS.3770) or C1R06.fsa_assembly.RAST.CDS.2761)

1582. RXN0 6975c (C1R06_Kbase.sbml_R_rxn12633_c0)
   H2O + ala L asp L <-> L Aspartate + L Alanine  (cytosol_0)
   Note: PROTEIN_ASSOCIATION:(C1R06.fsa_assembly.RAST.CDS.1130 or C1R06.fsa_assembly.RAST.CDS.3662 or (C1R06.fsa_assembly.RAST.CDS.3952 or C1R06.fsa_assembly.RAST.CDS.3770) or C1R06.fsa_assembly.RAST.CDS.2761)

1583. alanine racemase (C1R06_Kbase.sbml_R_rxn00283_c0)
   L Alanine <-> D Alanine  (cytosol_0)
   Note: PROTEIN_ASSOCIATION:(C1R06.fsa_assembly.RAST.CDS.2216 or C1R06.fsa_assembly.RAST.CDS.3670)

1584. murein D D carboxypeptidase murein5p4p periplasm (C1R06_Kbase.sbml_R_rxn08893_c0)
   H2O + two linked disacharide pentapeptide and tetrapeptide murein units uncrosslinked middle of chain <-> two linked disacharide tetrapeptide murein units uncrosslinked middle of chain + D Alanine  (cytosol_0)
   Note: PROTEIN_ASSOCIATION:C1R06.fsa_assembly.RAST.CDS.3973

1585. D alanine D alanine ligase ADP forming (C1R06_Kbase.sbml_R_rxn00851_c0)
   ATP + 2 D Alanine -> H plus + ADP + Phosphate + Ala  (cytosol_0)
   Note: PROTEIN_ASSOCIATION:C1R06.fsa_assembly.RAST.CDS.1424

1586. Cyanate C N lyase (C1R06_Kbase.sbml_R_rxn02529_c0)
   H plus + H2CO3 + Cyanate <-> CO2 + Carbamate  (cytosol_0)
   Note: PROTEIN_ASSOCIATION:(C1R06.fsa_assembly.RAST.CDS.2188 or C1R06.fsa_assembly.RAST.CDS.843)

1587. glycerol 3 phosphate acyltransferase C16 0 (C1R06_Kbase.sbml_R_rxn08549_c0)
   2 H plus + Glycerol 3 phosphate + Palmitoyl ACP -> ACP + 1 hexadecanoyl sn glycerol 3 phosphate  (cytosol_0)
   Note: PROTEIN_ASSOCIATION:(C1R06.fsa_assembly.RAST.CDS.3884 or C1R06.fsa_assembly.RAST.CDS.3883 or C1R06.fsa_assembly.RAST.CDS.2994)

1588. Phosphatidylserine decarboxylase n C18 1 (C1R06_Kbase.sbml_R_rxn09203_c0)
   2 H plus + phosphatidylserine dioctadec 11 enoyl -> CO2 + phosphatidylethanolamine dioctadec 11 enoyl  (cytosol_0)
   Note: PROTEIN_ASSOCIATION:C1R06.fsa_assembly.RAST.CDS.3644

1589. Guanine aminohydrolase (C1R06_Kbase.sbml_R_rxn01225_c0)
   H plus + H2O + Guanine -> NH3 + XAN  (cytosol_0)
   Note: PROTEIN_ASSOCIATION:(C1R06.fsa_assembly.RAST.CDS.1555 or C1R06.fsa_assembly.RAST.CDS.1559)

1590. xanthine NAD plus oxidoreductase (C1R06_Kbase.sbml_R_rxn01522_c0)
   H2O + NAD + XAN -> H plus + NADH + Urate  (cytosol_0)
   Note: PROTEIN_ASSOCIATION:(C1R06.fsa_assembly.RAST.CDS.1557 and C1R06.fsa_assembly.RAST.CDS.1556 and C1R06.fsa_assembly.RAST.CDS.1556)

1591. Uroporphyrinogen III carboxy lyase (C1R06_Kbase.sbml_R_rxn02288_c0)
   4 H plus + UroporphyrinogenIII -> 4 CO2 + CoproporphyrinogenIII  (cytosol_0)
   Note: PROTEIN_ASSOCIATION:C1R06.fsa_assembly.RAST.CDS.2010

1592. coproporphyrinogen III S adenosyl L methionine oxidoreductasedecarboxylating (C1R06_Kbase.sbml_R_rxn04704_c0)
   2 S Adenosyl L methionine + CoproporphyrinogenIII -> 2 CO2 + 2 L Methionine + ProtoporphyrinogenIX + 2 5 Deoxyadenosine  (cytosol_0)
   Note: PROTEIN_ASSOCIATION:C1R06.fsa_assembly.RAST.CDS.667

1593. L methionine oxidized thioredoxin S oxidoreductase (C1R06_Kbase.sbml_R_rxn06077_c0)
   H2O + trdox + L Methionine <-> trdrd + L Methionine S oxide  (cytosol_0)
   Note: PROTEIN_ASSOCIATION:(C1R06.fsa_assembly.RAST.CDS.99 or C1R06.fsa_assembly.RAST.CDS.2441)

1594. O acetyl L homoserine acetate lyase L homocysteine forming (C1R06_Kbase.sbml_R_rxn06078_c0)
   H2S2O3 + trdrd + O Acetyl L homoserine -> H plus + Acetate + Homocysteine + Sulfite + trdox  (cytosol_0)
   Note: PROTEIN_ASSOCIATION:(C1R06.fsa_assembly.RAST.CDS.2012 or C1R06.fsa_assembly.RAST.CDS.710)

1595. Succinyl CoA acetyl CoA C acyltransferase (C1R06_Kbase.sbml_R_rxn00598_c0)
   5 H plus + Acetyl CoA + Succinyl CoA -> CoA + 3 Oxoadipyl CoA  (cytosol_0)
   Note: PROTEIN_ASSOCIATION:C1R06.fsa_assembly.RAST.CDS.1542

1596. Lysophospholipase L2 2 acylglycerophosphoethanolamine n C16 1 (C1R06_Kbase.sbml_R_rxn08842_c0)
   H2O + 2 Acyl sn glycero 3 phosphoethanolamine hexadec 9 enoyl <-> H plus + Glycerophosphoethanolamine + hexadecenoate  (cytosol_0)
   Note: PROTEIN_ASSOCIATION:C1R06.fsa_assembly.RAST.CDS.1981

1597. 5 oxopent 3 ene 1 2 5 tricarboxylate carboxy lyase (C1R06_Kbase.sbml_R_rxn03041_c0)
   H plus + 5 Carboxy 2 oxohept 3 enedioate -> CO2 + 2 Hydroxyhepta 2 4 dienedioate  (cytosol_0)
   Note: PROTEIN_ASSOCIATION:(C1R06.fsa_assembly.RAST.CDS.788 or (C1R06.fsa_assembly.RAST.CDS.787 or C1R06.fsa_assembly.RAST.CDS.788))

1598. R04134 (C1R06_Kbase.sbml_R_rxn02885_c0)
   2 Hydroxyhepta 2 4 dienedioate -> 2 Oxohept 3 enedioate  (cytosol_0)
   Note: PROTEIN_ASSOCIATION:(C1R06.fsa_assembly.RAST.CDS.788 or C1R06.fsa_assembly.RAST.CDS.787)

1599. Hexanoyl acyl carrier protein malonyl CoA C acyltransferasedecarboxylating oxoacyl and enoyl reducing (C1R06_Kbase.sbml_R_rxn05326_c0)
   H plus + NADH + 2E Hexenoyl acp -> NAD + Hexanoyl ACP  (cytosol_0)
   Note: PROTEIN_ASSOCIATION:C1R06.fsa_assembly.RAST.CDS.808

1600. Hexanoyl CoA acceptor 2 3 oxidoreductase (C1R06_Kbase.sbml_R_rxn03251_c0)
   H plus + FAD + Hexanoyl CoA <-> FADH2 + 2E Hexenoyl CoA  (cytosol_0)
   Note: PROTEIN_ASSOCIATION:(C1R06.fsa_assembly.RAST.CDS.2637 or (C1R06.fsa_assembly.RAST.CDS.335 or C1R06.fsa_assembly.RAST.CDS.864) or C1R06.fsa_assembly.RAST.CDS.247)

1601. S Hydroxyhexanoyl CoA hydro lyase (C1R06_Kbase.sbml_R_rxn03250_c0)
   S Hydroxyhexanoyl CoA <-> H2O + 2E Hexenoyl CoA  (cytosol_0)
   Note: PROTEIN_ASSOCIATION:((C1R06.fsa_assembly.RAST.CDS.2973 or C1R06.fsa_assembly.RAST.CDS.814) or (C1R06.fsa_assembly.RAST.CDS.3057 or C1R06.fsa_assembly.RAST.CDS.309 or C1R06.fsa_assembly.RAST.CDS.246 or C1R06.fsa_assembly.RAST.CDS.2971 or C1R06.fsa_assembly.RAST.CDS.104 or C1R06.fsa_assembly.RAST.CDS.307 or C1R06.fsa_assembly.RAST.CDS.516 or C1R06.fsa_assembly.RAST.CDS.339 or C1R06.fsa_assembly.RAST.CDS.106 or C1R06.fsa_assembly.RAST.CDS.244))

1602. L Proline NAD plus 5 oxidoreductase (C1R06_Kbase.sbml_R_rxn00929_c0)
   NAD + L Proline <-> 2 H plus + NADH + 1 Pyrroline 5 carboxylate  (cytosol_0)
   Note: PROTEIN_ASSOCIATION:(C1R06.fsa_assembly.RAST.CDS.824 or C1R06.fsa_assembly.RAST.CDS.1939)

1603. Lysophospholipase L1 2 acylglycerophosphotidate n C16 1 periplasm (C1R06_Kbase.sbml_R_rxn08800_c0)
   H2O + 1 hexadec 9 enoyl sn glycerol 3 phosphate <-> 2 H plus + hexadecenoate + Glycerol 3 phosphate  (cytosol_0)
   Note: PROTEIN_ASSOCIATION:C1R06.fsa_assembly.RAST.CDS.1981

1604. 10 Formyltetrahydrofolate 5 phosphoribosylglycinamide formyltransferase (C1R06_Kbase.sbml_R_rxn03004_c0)
   10 Formyltetrahydrofolate + GAR <-> H plus + Tetrahydrofolate + N Formyl GAR  (cytosol_0)
   Note: PROTEIN_ASSOCIATION:C1R06.fsa_assembly.RAST.CDS.2611

1605. isoheptadecanoyl phosphatidylserine decarboxylase (C1R06_Kbase.sbml_R_rxn10232_c0)
   2 H plus + Diisoheptadecanoylphosphatidylserine -> CO2 + Diisoheptadecanoylphosphatidylethanolamine  (cytosol_0)
   Note: PROTEIN_ASSOCIATION:C1R06.fsa_assembly.RAST.CDS.3644

1606. 3 Hydroxytetradecanoly acyl carrier protein UDP N acetyl glucosamine 3 O 3 hydroxytetradecanoyltransferase (C1R06_Kbase.sbml_R_rxn06729_c0)
   H plus + UDP N acetylglucosamine + HMA -> ACP + UDP 3 O beta hydroxymyristoyl N acetylglucosamine  (cytosol_0)
   Note: PROTEIN_ASSOCIATION:(C1R06.fsa_assembly.RAST.CDS.1118 or (C1R06.fsa_assembly.RAST.CDS.3883 or C1R06.fsa_assembly.RAST.CDS.3884 or C1R06.fsa_assembly.RAST.CDS.2994))

1607. Deoxyadenosine aminohydrolase (C1R06_Kbase.sbml_R_rxn01858_c0)
   H plus + H2O + Deoxyadenosine -> NH3 + Deoxyinosine  (cytosol_0)
   Note: PROTEIN_ASSOCIATION:C1R06.fsa_assembly.RAST.CDS.3890

1608. R08557 (C1R06_Kbase.sbml_R_rxn10770_c0)
   NAD + Choline <-> H plus + NADH + Betaine aldehyde  (cytosol_0)
   Note: PROTEIN_ASSOCIATION:(C1R06.fsa_assembly.RAST.CDS.1520 or (C1R06.fsa_assembly.RAST.CDS.271 or C1R06.fsa_assembly.RAST.CDS.1796 or C1R06.fsa_assembly.RAST.CDS.767 or C1R06.fsa_assembly.RAST.CDS.228 or C1R06.fsa_assembly.RAST.CDS.797 or C1R06.fsa_assembly.RAST.CDS.2694))

1609. 6 Carboxyhexanoyl CoA L alanine C carboxyhexanoyltransferase decarboxylating (C1R06_Kbase.sbml_R_rxn02297_c0)
   H plus + L Alanine + Pimeloyl CoA -> CoA + CO2 + 8 Amino 7 oxononanoate  (cytosol_0)
   Note: PROTEIN_ASSOCIATION:C1R06.fsa_assembly.RAST.CDS.1298

1610. S 1 pyrroline 5 carboxylate NADP plus oxidoreductase (C1R06_Kbase.sbml_R_rxn00504_c0)
   2 H2O + NADP + 1 Pyrroline 5 carboxylate <-> H plus + L Glutamate + NADPH  (cytosol_0)
   Note: PROTEIN_ASSOCIATION:C1R06.fsa_assembly.RAST.CDS.1826

1611. 7 8 dihydropteroate L glutamate ligase ADP forming (C1R06_Kbase.sbml_R_rxn01603_c0)
   Dihydropteroate + ATP + L Glutamate -> H plus + ADP + Phosphate + Dihydrofolate  (cytosol_0)
   Note: PROTEIN_ASSOCIATION:(C1R06.fsa_assembly.RAST.CDS.714 and C1R06.fsa_assembly.RAST.CDS.714)

1612. ATP GMP phosphotransferase (C1R06_Kbase.sbml_R_rxn00239_c0)
   H plus + ATP + GMP <-> ADP + GDP  (cytosol_0)
   Note: PROTEIN_ASSOCIATION:C1R06.fsa_assembly.RAST.CDS.3408

1613. N acetyl L glutamate 5 semialdehyde NADP plus 5 oxidoreductase phosphrylating (C1R06_Kbase.sbml_R_rxn02465_c0)
   H plus + NADPH + n acetylglutamyl phosphate -> Phosphate + NADP + 2 Acetamido 5 oxopentanoate  (cytosol_0)
   Note: PROTEIN_ASSOCIATION:C1R06.fsa_assembly.RAST.CDS.3236

1614. Propane 1 3 diol NAD plus 1 oxidoreductase (C1R06_Kbase.sbml_R_rxn01710_c0)
   H plus + NADH + Propanal <-> NAD + Optal  (cytosol_0)
   Note: PROTEIN_ASSOCIATION:(C1R06.fsa_assembly.RAST.CDS.1796 or C1R06.fsa_assembly.RAST.CDS.271 or C1R06.fsa_assembly.RAST.CDS.797 or C1R06.fsa_assembly.RAST.CDS.2694 or C1R06.fsa_assembly.RAST.CDS.228 or C1R06.fsa_assembly.RAST.CDS.767)

1615. urea 1 carboxylate amidohydrolase (C1R06_Kbase.sbml_R_rxn00002_c0)
   3 H plus + H2O + Allophanate -> 2 CO2 + 2 NH3  (cytosol_0)
   Note: PROTEIN_ASSOCIATION:(C1R06.fsa_assembly.RAST.CDS.412 and C1R06.fsa_assembly.RAST.CDS.413)

1616. 1 2 Carboxyphenylamino 1 deoxy D ribulose 5 phosphate carboxy lyasecyclizing (C1R06_Kbase.sbml_R_rxn02507_c0)
   H plus + 1 2 carboxyphenylamino 1 deoxyribulose 5 phosphate -> H2O + CO2 + Indoleglycerol phosphate  (cytosol_0)
   Note: PROTEIN_ASSOCIATION:C1R06.fsa_assembly.RAST.CDS.1277

1617. 1S 2R 1 C indol 3 ylglycerol 3 phosphate D glyceraldehyde 3 phosphate lyase (C1R06_Kbase.sbml_R_rxn01682_c0)
   Indoleglycerol phosphate <-> Glyceraldehyde3 phosphate + indol  (cytosol_0)
   Note: PROTEIN_ASSOCIATION:(C1R06.fsa_assembly.RAST.CDS.717 and C1R06.fsa_assembly.RAST.CDS.716)

1618. sedoheptulose 7 phosphate D glyceraldehyde 3 phosphate glyceronetransferase (C1R06_Kbase.sbml_R_rxn01333_c0)
   Glyceraldehyde3 phosphate + Sedoheptulose7 phosphate <-> D fructose 6 phosphate + D Erythrose4 phosphate  (cytosol_0)
   Note: PROTEIN_ASSOCIATION:C1R06.fsa_assembly.RAST.CDS.3301

1619. ATP D fructose 6 phosphate 1 phosphotransferase (C1R06_Kbase.sbml_R_rxn00545_c0)
   ATP + D fructose 6 phosphate -> H plus + ADP + D fructose 1 6 bisphosphate  (cytosol_0)
   Note: PROTEIN_ASSOCIATION:C1R06.fsa_assembly.RAST.CDS.1402

1620. pyruvate 2 oxobutanoate acetaldehydetransferase decarboxylating (C1R06_Kbase.sbml_R_rxn08043_c0)
   H plus + Pyruvate + 2 Oxobutyrate -> CO2 + 2 Aceto 2 hydroxybutanoate  (cytosol_0)
   Note: PROTEIN_ASSOCIATION:(C1R06.fsa_assembly.RAST.CDS.3249 or C1R06.fsa_assembly.RAST.CDS.3248)

1621. 4 amino 2 methyl 5 phosphomethylpyrimidine synthetase (C1R06_Kbase.sbml_R_rxn08131_c0)
   H2O + NAD + AIR <-> 4 H plus + NADH + 2 Formate + 4 Amino 5 phosphomethyl 2 methylpyrimidine  (cytosol_0)
   Note: PROTEIN_ASSOCIATION:C1R06.fsa_assembly.RAST.CDS.1395

1622. glycinamide ribonucleotide transformylase (C1R06_Kbase.sbml_R_rxn04783_c0)
   ATP + Formate + GAR -> H plus + ADP + Phosphate + N Formyl GAR  (cytosol_0)
   Note: PROTEIN_ASSOCIATION:C1R06.fsa_assembly.RAST.CDS.1271

1623. Lysophospholipase L1 2 acylglycerophosphoglycerol n C18 1 periplasm (C1R06_Kbase.sbml_R_rxn08816_c0)
   H2O + 1 Acyl sn glycero 3 phosphoglycerol octadec 11 enoyl <-> H plus + octadecenoate + Glycerophosphoglycerol  (cytosol_0)
   Note: PROTEIN_ASSOCIATION:C1R06.fsa_assembly.RAST.CDS.1981

1624. N R 4 Phosphopantothenoyl L cysteine carboxy lyase (C1R06_Kbase.sbml_R_rxn02341_c0)
   H plus + R 4 Phosphopantothenoyl L cysteine -> CO2 + Phosphopantetheine  (cytosol_0)
   Note: PROTEIN_ASSOCIATION:C1R06.fsa_assembly.RAST.CDS.1385

1625. ATP pantetheine 4 phosphate adenylyltransferase (C1R06_Kbase.sbml_R_rxn02175_c0)
   ATP + Phosphopantetheine -> PPi + Dephospho CoA  (cytosol_0)
   Note: PROTEIN_ASSOCIATION:C1R06.fsa_assembly.RAST.CDS.941

1626. ATP dephospho CoA 3 phosphotransferase (C1R06_Kbase.sbml_R_rxn00100_c0)
   ATP + Dephospho CoA -> H plus + ADP + CoA  (cytosol_0)
   Note: PROTEIN_ASSOCIATION:C1R06.fsa_assembly.RAST.CDS.1415

1627. L glutamate semialdehyde NADP plus oxidoreductaseL glutamyl tRNAGlu forming (C1R06_Kbase.sbml_R_rxn06591_c0)
   H plus + NADPH + L Glutamyl tRNA Glu <-> NADP + tRNA Glu + L Glutamate1 semialdehyde  (cytosol_0)
   Note: PROTEIN_ASSOCIATION:C1R06.fsa_assembly.RAST.CDS.129

1628. S 4 Amino 5 oxopentanoate 4 5 aminomutase (C1R06_Kbase.sbml_R_rxn01629_c0)
   5 Aminolevulinate <-> L Glutamate1 semialdehyde  (cytosol_0)
   Note: PROTEIN_ASSOCIATION:C1R06.fsa_assembly.RAST.CDS.3233

1629. Adenosine aminohydrolase (C1R06_Kbase.sbml_R_rxn01137_c0)
   H plus + H2O + Adenosine -> NH3 + Inosine  (cytosol_0)
   Note: PROTEIN_ASSOCIATION:C1R06.fsa_assembly.RAST.CDS.3890

1630. CMP 3 deoxy D manno oct 2 ulosonate lipid IVA 3 deoxy D manno oct 2 ulosonate transferase (C1R06_Kbase.sbml_R_rxn03182_c0)
   Lipid IVA + CMP KDO <-> H plus + CMP + KDO lipid IVA  (cytosol_0)
   Note: PROTEIN_ASSOCIATION:C1R06.fsa_assembly.RAST.CDS.1913

1631. Lysophospholipase L1 2 acylglycerophosphotidate n C14 0 periplasm (C1R06_Kbase.sbml_R_rxn08797_c0)
   H2O + 1 tetradecanoyl sn glycerol 3 phosphate <-> H plus + Glycerol 3 phosphate + Myristic acid  (cytosol_0)
   Note: PROTEIN_ASSOCIATION:C1R06.fsa_assembly.RAST.CDS.1981

1632. S adenosyl L methionine carboxy lyase 5 deoxy 5 adenosyl3 aminopropylmethylsulfonium forming (C1R06_Kbase.sbml_R_rxn00127_c0)
   H plus + S Adenosyl L methionine -> CO2 + S Adenosylmethioninamine  (cytosol_0)
   Note: PROTEIN_ASSOCIATION:C1R06.fsa_assembly.RAST.CDS.728

1633. ATP dTMP phosphotransferase (C1R06_Kbase.sbml_R_rxn01513_c0)
   H plus + ATP + dTMP <-> ADP + dTDP  (cytosol_0)
   Note: PROTEIN_ASSOCIATION:C1R06.fsa_assembly.RAST.CDS.2998

1634. ATP dTDP phosphotransferase (C1R06_Kbase.sbml_R_rxn01512_c0)
   ATP + dTDP <-> ADP + TTP  (cytosol_0)
   Note: PROTEIN_ASSOCIATION:C1R06.fsa_assembly.RAST.CDS.3613

1635. NAD kinase dTTP (C1R06_Kbase.sbml_R_rxn10060_c0)
   NAD + TTP -> H plus + NADP + dTDP  (cytosol_0)
   Note: PROTEIN_ASSOCIATION:C1R06.fsa_assembly.RAST.CDS.2756

1636. 3R 3 Hydroxybutanoyl acyl carrier protein hydro lyase (C1R06_Kbase.sbml_R_rxn05333_c0)
   R 3 Hydroxydecanoyl acyl carrier protein <-> H plus + H2O + 2E Decenoyl acp  (cytosol_0)
   Note: PROTEIN_ASSOCIATION:C1R06.fsa_assembly.RAST.CDS.178

1637. 2 3 Dihydroxy 3 methylbutanoate NADP plus oxidoreductase isomerizing (C1R06_Kbase.sbml_R_rxn02186_c0)
   H plus + NADPH + ALCTT <-> NADP + 2 3 Dihydroxy isovalerate  (cytosol_0)
   Note: PROTEIN_ASSOCIATION:C1R06.fsa_assembly.RAST.CDS.2309

1638. 2 3 Dihydroxy 3 methylbutanoate hydro lyase (C1R06_Kbase.sbml_R_rxn00898_c0)
   2 3 Dihydroxy isovalerate -> H2O + 3 Methyl 2 oxobutanoate  (cytosol_0)
   Note: PROTEIN_ASSOCIATION:C1R06.fsa_assembly.RAST.CDS.994

1639. acetyl CoA 3 methyl 2 oxobutanoate C acetyltransferase thioester hydrolysing carboxymethyl forming (C1R06_Kbase.sbml_R_rxn00902_c0)
   Acetyl CoA + H2O + 3 Methyl 2 oxobutanoate -> H plus + CoA + 2 Isopropylmalate  (cytosol_0)
   Note: PROTEIN_ASSOCIATION:(C1R06.fsa_assembly.RAST.CDS.2305 or C1R06.fsa_assembly.RAST.CDS.4000)

1640. S hydroxyoctanoyl CoA NAD plus oxidoreductase (C1R06_Kbase.sbml_R_rxn03246_c0)
   NAD + S Hydroxyoctanoyl CoA <-> H plus + NADH + 3 Oxooctanoyl CoA  (cytosol_0)
   Note: PROTEIN_ASSOCIATION:C1R06.fsa_assembly.RAST.CDS.337

1641. 2 3 4 5 Tetrahydrodipicolinate NADP plus oxidoreductase (C1R06_Kbase.sbml_R_rxn02929_c0)
   NADP + tetrahydrodipicolinate <-> H plus + NADPH + Dihydrodipicolinate  (cytosol_0)
   Note: PROTEIN_ASSOCIATION:C1R06.fsa_assembly.RAST.CDS.15

1642. Lysophospholipase L2 2 acylglycerophosphoglycerol n C16 1 (C1R06_Kbase.sbml_R_rxn08849_c0)
   H2O + 2 Acyl sn glycero 3 phosphoglycerol hexadec 9 enoyl <-> H plus + hexadecenoate + Glycerophosphoglycerol  (cytosol_0)
   Note: PROTEIN_ASSOCIATION:C1R06.fsa_assembly.RAST.CDS.1981

1643. R03758 (C1R06_Kbase.sbml_R_rxn02666_c0)
   H plus + L 2 Amino acetoacetate -> CO2 + Aminoacetone  (cytosol_0)
   Note: PROTEIN_ASSOCIATION:C1R06.fsa_assembly.RAST.CDS.443

1644. aminoacetone oxygen oxidoreductasedeaminating (C1R06_Kbase.sbml_R_rxn01833_c0)
   H2O + O2 + Aminoacetone -> NH3 + H2O2 + 2 Oxopropanal  (cytosol_0)
   Note: PROTEIN_ASSOCIATION:C1R06.fsa_assembly.RAST.CDS.367

1645. S Lactoylglutathione methylglyoxal lyase isomerizing (C1R06_Kbase.sbml_R_rxn01834_c0)
   R S Lactoylglutathione <-> GSH + 2 Oxopropanal  (cytosol_0)
   Note: PROTEIN_ASSOCIATION:(C1R06.fsa_assembly.RAST.CDS.2123 or C1R06.fsa_assembly.RAST.CDS.1507 or C1R06.fsa_assembly.RAST.CDS.3657)

1646. glutathione hydrogen peroxide oxidoreductase (C1R06_Kbase.sbml_R_rxn00205_c0)
   2 GSH + H2O2 -> 2 H2O + Oxidized glutathione  (cytosol_0)
   Note: PROTEIN_ASSOCIATION:Unknown

1647. 5 6 7 8 tetrahydrofolate NADP plus oxidoreductase (C1R06_Kbase.sbml_R_rxn00686_c0)
   NADP + Tetrahydrofolate <-> H plus + NADPH + Dihydrofolate  (cytosol_0)
   Note: PROTEIN_ASSOCIATION:(C1R06.fsa_assembly.RAST.CDS.1244 or C1R06.fsa_assembly.RAST.CDS.3547)

1648. 3 oxo glutaryl acp methyl ester reductase (C1R06_Kbase.sbml_R_rxn21857_c0)
   H plus + NADPH + 3 Ketoglutaryl ACP methyl ester <-> NADP + 3 Hydroxyglutaryl ACP methyl ester  (cytosol_0)
   Note: PROTEIN_ASSOCIATION:(C1R06.fsa_assembly.RAST.CDS.2993 or C1R06.fsa_assembly.RAST.CDS.3871)

1649. RXN 11477c (C1R06_Kbase.sbml_R_rxn21858_c0)
   3 Hydroxyglutaryl ACP methyl ester -> H2O + Enoylglutaryl ACP methyl esters  (cytosol_0)
   Note: PROTEIN_ASSOCIATION:C1R06.fsa_assembly.RAST.CDS.1119

1650. RXN 11478c (C1R06_Kbase.sbml_R_rxn21859_c0)
   H plus + NADPH + Enoylglutaryl ACP methyl esters <-> NADP + Glutaryl ACP methyl esters  (cytosol_0)
   Note: PROTEIN_ASSOCIATION:C1R06.fsa_assembly.RAST.CDS.808

1651. RXN 11479c (C1R06_Kbase.sbml_R_rxn21860_c0)
   Malonyl acyl carrierprotein + Glutaryl ACP methyl esters -> CO2 + ACP + 3 Ketopimeloyl ACP methyl esters  (cytosol_0)
   Note: PROTEIN_ASSOCIATION:(C1R06.fsa_assembly.RAST.CDS.179 or C1R06.fsa_assembly.RAST.CDS.3886 or C1R06.fsa_assembly.RAST.CDS.3873 or C1R06.fsa_assembly.RAST.CDS.3870)

1652. 3 oxo pimeloyl acp methyl ester reductase (C1R06_Kbase.sbml_R_rxn21861_c0)
   H plus + NADPH + 3 Ketopimeloyl ACP methyl esters <-> NADP + 3 hydroxypimeloyl ACP methyl esters  (cytosol_0)
   Note: PROTEIN_ASSOCIATION:(C1R06.fsa_assembly.RAST.CDS.2993 or C1R06.fsa_assembly.RAST.CDS.3871)

1653. RXN 11481c (C1R06_Kbase.sbml_R_rxn21862_c0)
   3 hydroxypimeloyl ACP methyl esters -> H2O + Enoylpimeloyl ACP methyl esters  (cytosol_0)
   Note: PROTEIN_ASSOCIATION:C1R06.fsa_assembly.RAST.CDS.1119

1654. RXN 11482c (C1R06_Kbase.sbml_R_rxn21863_c0)
   H plus + NADPH + Enoylpimeloyl ACP methyl esters <-> NADP + Pimelyl acyl carrier protein methyl ester  (cytosol_0)
   Note: PROTEIN_ASSOCIATION:C1R06.fsa_assembly.RAST.CDS.808

1655. rxn41896 (C1R06_Kbase.sbml_R_rxn41896_c0)
   H2O + Precursor Z + 2 Thiocarboxylated MPT synthases <-> 4 H plus + Molybdopterin + 2 Thi S  (cytosol_0)
   Note: PROTEIN_ASSOCIATION:C1R06.fsa_assembly.RAST.CDS.598

1656. rxn45425 (C1R06_Kbase.sbml_R_rxn45425_c0)
   GTP + S Adenosyl L methionine + Donor H2 <-> H plus + L Methionine + 5 Deoxyadenosine + Acceptor + 8S 3 8 cyclo 7 8 dihydroguanosine 5 triphosphate  (cytosol_0)
   Note: PROTEIN_ASSOCIATION:C1R06.fsa_assembly.RAST.CDS.183

1657. 5 Methyltetrahydrofolate L homocysteine S methyltransferase (C1R06_Kbase.sbml_R_rxn00693_c0)
   Homocysteine + 5 Methyltetrahydrofolate <-> Tetrahydrofolate + L Methionine  (cytosol_0)
   Note: PROTEIN_ASSOCIATION:C1R06.fsa_assembly.RAST.CDS.583

1658. RXN0 6974c (C1R06_Kbase.sbml_R_rxn12635_c0)
   H2O + Gly Met <-> Glycine + L Methionine  (cytosol_0)
   Note: PROTEIN_ASSOCIATION:(C1R06.fsa_assembly.RAST.CDS.1130 or C1R06.fsa_assembly.RAST.CDS.3662 or (C1R06.fsa_assembly.RAST.CDS.3952 or C1R06.fsa_assembly.RAST.CDS.3770) or C1R06.fsa_assembly.RAST.CDS.2761)

1659. RXN0 6987c (C1R06_Kbase.sbml_R_rxn12637_c0)
   H2O + gly asp L <-> Glycine + L Aspartate  (cytosol_0)
   Note: PROTEIN_ASSOCIATION:(C1R06.fsa_assembly.RAST.CDS.1130 or C1R06.fsa_assembly.RAST.CDS.3662 or (C1R06.fsa_assembly.RAST.CDS.3952 or C1R06.fsa_assembly.RAST.CDS.3770) or C1R06.fsa_assembly.RAST.CDS.2761)

1660. Gly Phe aminopeptidase (C1R06_Kbase.sbml_R_rxn12846_c0)
   H2O + Gly Phe <-> Glycine + L Phenylalanine  (cytosol_0)
   Note: PROTEIN_ASSOCIATION:(C1R06.fsa_assembly.RAST.CDS.1130 or C1R06.fsa_assembly.RAST.CDS.3662 or (C1R06.fsa_assembly.RAST.CDS.3770 or C1R06.fsa_assembly.RAST.CDS.3952) or C1R06.fsa_assembly.RAST.CDS.2761)

1661. glycine oxygen oxidoreductase deaminating (C1R06_Kbase.sbml_R_rxn00269_c0)
   Glycine + H2O + O2 -> NH3 + H2O2 + Glyoxalate  (cytosol_0)
   Note: PROTEIN_ASSOCIATION:C1R06.fsa_assembly.RAST.CDS.154

1662. acetyl CoA glyoxylate C acetyltransferase thioester hydrolysing carboxymethyl forming (C1R06_Kbase.sbml_R_rxn00330_c0)
   Acetyl CoA + H2O + Glyoxalate -> H plus + CoA + L Malate  (cytosol_0)
   Note: PROTEIN_ASSOCIATION:C1R06.fsa_assembly.RAST.CDS.1976

1663. L aspartate 4 semialdehyde hydro lyase adding pyruvate and cyclizing 2S 4S 4 hydroxy 2 3 4 5 tetrahydrodipicolinate forming (C1R06_Kbase.sbml_R_rxn40037_c0)
   Pyruvate + L Aspartate4 semialdehyde <-> H plus + H2O + 2S 4S 4 Hydroxy 2 3 4 5 tetrahydrodipicolinate  (cytosol_0)
   Note: PROTEIN_ASSOCIATION:(C1R06.fsa_assembly.RAST.CDS.2823 or C1R06.fsa_assembly.RAST.CDS.1505)

1664. 2 3 4 5 tetrahydrodipicolinate NADP plus 4 oxidoreductase (C1R06_Kbase.sbml_R_rxn39452_c0)
   H2O + NADP + tetrahydrodipicolinate <-> H plus + NADPH + 2S 4S 4 Hydroxy 2 3 4 5 tetrahydrodipicolinate  (cytosol_0)
   Note: PROTEIN_ASSOCIATION:C1R06.fsa_assembly.RAST.CDS.15